Purine synthesis in Lactobacillus reuteri DSM 20016
Subsystem of AGORA2 Lactobacillus reuteri DSM 20016, a genome-scale metabolic model of Lactobacillus reuteri DSM 20016, version 2.01. It holds 11 reactions and 19 genes.
Reactions are grouped by the subsystem they have in other AGORA2 strains.

1. adenylsuccinate lyase (ADSL1r), EC 4.3.2.2
   N6-(1,2-Dicarboxyethyl)-AMP <=> AMP + Fumarate  (cytoplasm)
   Genes: WP_003669716.1 or FC53_RS04560 or WP_003669716.1 or FC53_RS04560

2. adenylosuccinate lyase (ADSL2r), EC 4.3.2.2
   (S)-2-[5-Amino-1-(5-phospho-D-ribosyl)imidazole-4-carboxamido]succinate <=> 5-Amino-1-(5-Phospho-D-ribosyl)imidazole-4-carboxamide + Fumarate  (cytoplasm)
   Genes: WP_003669716.1 or FC53_RS04560 or FC53_RS04560 or WP_003669716.1

3. Phosphoribosylaminoimidazolecarboxamide Formyltransferase (AICART), EC 2.1.2.3
   10-Formyltetrahydrofolate + 5-Amino-1-(5-Phospho-D-ribosyl)imidazole-4-carboxamide <=> 5-Formamido-1-(5-phospho-D-ribosyl)imidazole-4-carboxamide + 5,6,7,8-Tetrahydrofolate  (cytoplasm)
   Genes: FC53_RS04600 and FC53_RS04600

4. IMP Cyclohydrolase (IMPC), EC 2.1.2.3, 3.5.4.10
   H2O + IMP <=> 5-Formamido-1-(5-phospho-D-ribosyl)imidazole-4-carboxamide  (cytoplasm)
   Genes: FC53_RS04600 and FC53_RS04600

5. Glutamine Phosphoribosyldiphosphate Amidotransferase (GLUPRT), EC 2.4.2.14
   L-glutamine + H2O + 5-Phospho-alpha-D-ribose 1-diphosphate => L-glutamate + Diphosphate + 5-Phospho-beta-D-ribosylamine  (cytoplasm)
   Genes: WP_003669725.1 or WP_003667435.1 or FC53_RS04585

6. phosphoribosylglycinamide synthetase (PRAGS), EC 6.3.4.13
   ATP + Glycine + 5-Phospho-beta-D-ribosylamine => ADP + N1-(5-Phospho-D-ribosyl)glycinamide + H+ + phosphate  (cytoplasm)
   Genes: WP_003669731.1 or FC53_RS04605

7. phosphoribosylglycinamide formyltransferase, irreversible (GARFTi), EC 2.1.2.2
   10-Formyltetrahydrofolate + N1-(5-Phospho-D-ribosyl)glycinamide => N2-Formyl-N1-(5-phospho-D-ribosyl)glycinamide + H+ + 5,6,7,8-Tetrahydrofolate  (cytoplasm)
   Genes: FC53_RS04595 or WP_003669728.1 or FC53_RS04595 or WP_003669728.1

8. Phosphoribosylformylglycinamidine Synthase (PRFGS), EC 6.3.5.3
   ATP + N2-Formyl-N1-(5-phospho-D-ribosyl)glycinamide + L-glutamine + H2O => ADP + 2-(Formamido)-N1-(5-phospho-D-ribosyl)acetamidine + L-glutamate + H+ + phosphate  (cytoplasm)
   Genes: FC53_RS04575 and FC53_RS04570 and FC53_RS04580

9. phosphoribosylaminoimidazole synthase (PRAIS), EC 6.3.3.1
   ATP + 2-(Formamido)-N1-(5-phospho-D-ribosyl)acetamidine => ADP + 5-amino-1-(5-phospho-D-ribosyl)imidazole + 2 H+ + phosphate  (cytoplasm)
   Genes: FC53_RS04590 or WP_003669727.1 or WP_003669727.1 or FC53_RS04590

10. Phosphoribosylaminoimidazole carboxylase (AIRC4), EC 4.1.1.21
   5-amino-1-(5-phospho-D-ribosyl)imidazole + ATP + Bicarbonate => 5-amino-1-(5-phospho-D-ribosyl)imidazole-4-carboxylate + ADP + H+ + phosphate  (cytoplasm)
   Genes: FC53_RS04550 and (FC53_RS04555 or FC53_RS04015)

11. phosphoribosylaminoimidazolesuccinocarboxamide synthase (PRASCSi), EC 6.3.2.6
   5-amino-1-(5-phospho-D-ribosyl)imidazole-4-carboxylate + L-aspartate + ATP => (S)-2-[5-Amino-1-(5-phospho-D-ribosyl)imidazole-4-carboxamido]succinate + ADP + H+ + phosphate  (cytoplasm)
   Genes: FC53_RS04565 or WP_003669727.1 or FC53_RS04590